iRno_heart (BonnieDougherty/Cardiotoxicity): Proteoglycan metabolism (part 1 of 2)
Organism: an organism or community that the file does not name
255 reactions and 95 genes.

1. RCR13368, EC 2.4.2.26
   [protein]-L-serine + UDP-xylose → UDP + Xyl-L-Ser-[protein]  (endoplasmic reticulum)
   Genes: 64134 or 64133

2. RCR13411
   chondroitin sulfate A (GalNAc4S-GlcA) proteoglycan + H2O → [protein]-L-serine + chondroitin sulfate A (GalNAc4S-GlcA), free chain  (compartment l)

3. RCR10896, EC 3.2.1.35, 3.2.1.52
   chondroitin sulfate A (GalNAc4S-GlcA), free chain + 2 H2O → chondroitin sulfate A (GalNAc4S-GlcA), degradation product 2 + N-acetylgalactosamine + sulfate  (compartment l)
   Genes: 367166 or 294673 or 300757 or 300993 or 64468 or 500052 or 404783 or 100216475 or 117037

4. RCR10897, EC 3.2.1.31
   chondroitin sulfate A (GalNAc4S-GlcA), degradation product 2 + H2O → chondroitin sulfate A (GalNAc4S-GlcA), degradation product 3 + glucuronate  (compartment l)
   Genes: 83504 or 24434
   Evidence: PMID 3468507, 3924735, 3987656

5. RCR13414, EC 3.1.6.12
   chondroitin sulfate A (GalNAc4S-GlcA), degradation product 3 + H2O → chondroitin sulfate A (GalNAc4S-GlcA), degradation product 4 + sulfate  (compartment l)
   Genes: 25227

6. RCR13415, EC 3.2.1.35, 3.2.1.52
   chondroitin sulfate A (GalNAc4S-GlcA), degradation product 4 + H2O → chondroitin sulfate A (GalNAc4S-GlcA), degradation product 5 + N-acetylgalactosamine  (compartment l)
   Genes: 367166 or 294673 or 300757 or 300993 or 64468 or 500052 or 404783 or 100216475 or 117037
   Evidence: PMID 10336991, 11707436, 12706724, 8993162

7. RCR13416
   chondroitin sulfate A (GalNAc4S-GlcA), degradation product 5 + 4 H2O → D-xylose + 2 galactose + glucuronate + sulfate  (compartment l)

8. RCR13412, EC 3.1.6.12
   chondroitin sulfate A (GalNAc4S-GlcA), free chain + H2O → chondroitin sulfate A (GalNAc4S-GlcA), degradation product 1 + sulfate  (compartment l)
   Genes: 25227

9. RCR13413, EC 3.2.1.52
   chondroitin sulfate A (GalNAc4S-GlcA), degradation product 1 + H2O → chondroitin sulfate A (GalNAc4S-GlcA), degradation product 2 + N-acetylgalactosamine  (compartment l)
   Genes: 294673 or 300757 or 100216475
   Evidence: PMID 10336991, 11707436, 12706724, 8993162

10. RCR13417
   chondroitin sulfate B - dermatan sulfate (IdoA2S-GalNAc4S) proteoglycan + H2O → [protein]-L-serine + chondroitin sulfate B - dermatan sulfate (IdoA2S-GalNAc4S), free chain  (compartment l)

11. RCR10898, EC 3.2.1.35, 3.2.1.52
   chondroitin sulfate B - dermatan sulfate (IdoA2S-GalNAc4S), free chain + 2 H2O → chondroitin sulfate B - dermatan sulfate (IdoA2S-GalNAc4S), degradation product 2 + N-acetylgalactosamine + sulfate  (compartment l)
   Genes: 367166 or 294673 or 300757 or 300993 or 64468 or 500052 or 404783 or 100216475 or 117037

12. RCR13420, EC 3.1.6.13
   chondroitin sulfate B - dermatan sulfate (IdoA2S-GalNAc4S), degradation product 2 + H2O → chondroitin sulfate B - dermatan sulfate (IdoA2S-GalNAc4S), degradation product 3 + sulfate  (compartment l)
   Genes: 363513

13. RCR13421, EC 3.2.1.76
   chondroitin sulfate B - dermatan sulfate (IdoA2S-GalNAc4S), degradation product 3 + H2O → chondroitin sulfate A (GalNAc4S-GlcA), degradation product 3 + L-iduronic acid  (compartment l)
   Genes: 360904
   Evidence: PMID 1946389, 2470345

14. RCR13418, EC 3.1.6.12
   chondroitin sulfate B - dermatan sulfate (IdoA2S-GalNAc4S), free chain + H2O → chondroitin sulfate B - dermatan sulfate (IdoA2S-GalNAc4S), degradation product 1 + sulfate  (compartment l)
   Genes: 25227

15. RCR13419, EC 3.2.1.52
   chondroitin sulfate B - dermatan sulfate (IdoA2S-GalNAc4S), degradation product 1 + H2O → chondroitin sulfate B - dermatan sulfate (IdoA2S-GalNAc4S), degradation product 2 + N-acetylgalactosamine  (compartment l)
   Genes: 294673 or 300757 or 100216475
   Evidence: PMID 10336991, 11707436, 12706724, 8993162

16. RCR13422
   chondroitin sulfate C (GalNAc6S-GlcA) proteoglycan + H2O → [protein]-L-serine + chondroitin sulfate C (GalNAc6S-GlcA), free chain  (compartment l)

17. RCR10899, EC 3.2.1.52
   chondroitin sulfate C (GalNAc6S-GlcA), free chain + 2 H2O → chondroitin sulfate C (GalNAc6S-GlcA), degradation product 2 + N-acetylgalactosamine + sulfate  (compartment l)
   Genes: 294673 or 300757 or 100216475

18. RCR10900, EC 3.2.1.31
   chondroitin sulfate C (GalNAc6S-GlcA), degradation product 2 + H2O → chondroitin sulfate C (GalNAc6S-GlcA), degradation product 3 + glucuronate  (compartment l)
   Genes: 83504 or 24434
   Evidence: PMID 3468507, 3924735, 3987656

19. RCR10901, EC 3.2.1.52
   chondroitin sulfate C (GalNAc6S-GlcA), degradation product 3 + 2 H2O → chondroitin sulfate C (GalNAc6S-GlcA), degradation product 5 + N-acetylgalactosamine + sulfate  (compartment l)
   Genes: 294673 or 300757 or 100216475

20. RCR13427
   chondroitin sulfate C (GalNAc6S-GlcA), degradation product 5 + 4 H2O → D-xylose + 2 galactose + glucuronate + sulfate  (compartment l)

21. RCR13425, EC 3.1.6.4, 3.2.1.18, 3.2.1.23, 3.4.16.5
   chondroitin sulfate C (GalNAc6S-GlcA), degradation product 3 + H2O → chondroitin sulfate C (GalNAc6S-GlcA), degradation product 4 + sulfate  (compartment l)
   Genes: 292073 and 24591 and 316033 and 296370

22. RCR13426, EC 3.2.1.52
   chondroitin sulfate C (GalNAc6S-GlcA), degradation product 4 + H2O → chondroitin sulfate C (GalNAc6S-GlcA), degradation product 5 + N-acetylgalactosamine  (compartment l)
   Genes: 294673 or 300757 or 100216475
   Evidence: PMID 10336991, 11707436, 12706724, 8993162

23. RCR13423, EC 3.1.6.4, 3.2.1.18, 3.2.1.23, 3.4.16.5
   chondroitin sulfate C (GalNAc6S-GlcA), free chain + H2O → chondroitin sulfate C (GalNAc6S-GlcA), degradation product 1 + sulfate  (compartment l)
   Genes: 292073 and 24591 and 316033 and 296370

24. RCR13424, EC 3.2.1.52
   chondroitin sulfate C (GalNAc6S-GlcA), degradation product 1 + H2O → chondroitin sulfate C (GalNAc6S-GlcA), degradation product 2 + N-acetylgalactosamine  (compartment l)
   Genes: 294673 or 300757 or 100216475
   Evidence: PMID 10336991, 11707436, 12706724, 8993162

25. RCR13428
   chondroitin sulfate D (GlcNAc6S-GlcA2S) proteoglycan + H2O → [protein]-L-serine + chondroitin sulfate D (GlcNAc6S-GlcA2S), free chain  (compartment l)

26. RCR10902, EC 3.2.1.52
   chondroitin sulfate D (GlcNAc6S-GlcA2S), free chain + 2 H2O → chondroitin sulfate D (GlcNAc6S-GlcA2S), degradation product 2 + N-acetylgalactosamine + sulfate  (compartment l)
   Genes: 294673 or 300757 or 100216475

27. RCR13431
   chondroitin sulfate D (GlcNAc6S-GlcA2S), degradation product 2 + H2O → chondroitin sulfate D (GlcNAc6S-GlcA2S), degradation product 3 + sulfate  (compartment l)

28. RCR13432, EC 3.2.1.31
   chondroitin sulfate D (GlcNAc6S-GlcA2S), degradation product 3 + H2O → chondroitin sulfate D (GlcNAc6S-GlcA2S), degradation product 4 + glucuronate  (compartment l)
   Genes: 83504 or 24434
   Evidence: PMID 3468507, 3924735, 3987656

29. RCR10903, EC 3.2.1.52
   chondroitin sulfate D (GlcNAc6S-GlcA2S), degradation product 4 + 2 H2O → chondroitin sulfate D (GlcNAc6S-GlcA2S), degradation product 6 + N-acetylgalactosamine + sulfate  (compartment l)
   Genes: 294673 or 300757 or 100216475

30. RCR10904
   chondroitin sulfate D (GlcNAc6S-GlcA2S), degradation product 6 + H2O → chondroitin sulfate C (GalNAc6S-GlcA), degradation product 5 + sulfate  (compartment l)

31. RCR13433, EC 3.1.6.4, 3.2.1.18, 3.2.1.23, 3.4.16.5
   chondroitin sulfate D (GlcNAc6S-GlcA2S), degradation product 4 + H2O → chondroitin sulfate D (GlcNAc6S-GlcA2S), degradation product 5 + sulfate  (compartment l)
   Genes: 292073 and 24591 and 316033 and 296370

32. RCR13434, EC 3.2.1.52
   chondroitin sulfate D (GlcNAc6S-GlcA2S), degradation product 5 + H2O → chondroitin sulfate D (GlcNAc6S-GlcA2S), degradation product 6 + N-acetylgalactosamine  (compartment l)
   Genes: 294673 or 300757 or 100216475
   Evidence: PMID 10336991, 11707436, 12706724, 8993162

33. RCR13429, EC 3.1.6.4, 3.2.1.18, 3.2.1.23, 3.4.16.5
   chondroitin sulfate D (GlcNAc6S-GlcA2S), free chain + H2O → chondroitin sulfate D (GlcNAc6S-GlcA2S), degradation product 1 + sulfate  (compartment l)
   Genes: 292073 and 24591 and 316033 and 296370

34. RCR13430, EC 3.2.1.52
   chondroitin sulfate D (GlcNAc6S-GlcA2S), degradation product 1 + H2O → chondroitin sulfate D (GlcNAc6S-GlcA2S), degradation product 2 + N-acetylgalactosamine  (compartment l)
   Genes: 294673 or 300757 or 100216475
   Evidence: PMID 10336991, 11707436, 12706724, 8993162

35. RCR13435
   chondroitin sulfate E (GalNAc4,6diS-GlcA) proteoglycan + H2O → [protein]-L-serine + chondroitin sulfate E (GalNAc4,6diS-GlcA), free chain  (compartment l)

36. RCR10905, EC 3.2.1.35, 3.2.1.52
   chondroitin sulfate E (GalNAc4,6diS-GlcA), free chain + 3 H2O → chondroitin sulfate E (GalNAc4,6diS-GlcA), degradation product 3 + N-acetylgalactosamine + 2 sulfate  (compartment l)
   Genes: 367166 or 294673 or 300757 or 300993 or 64468 or 500052 or 404783 or 100216475 or 117037

37. RCR10906, EC 3.2.1.31
   chondroitin sulfate E (GalNAc4,6diS-GlcA), degradation product 3 + H2O → chondroitin sulfate E (GalNAc4,6diS-GlcA), degradation product 4 + glucuronate  (compartment l)
   Genes: 83504 or 24434
   Evidence: PMID 3468507, 3924735, 3987656

38. RCR10907, EC 3.2.1.52
   chondroitin sulfate E (GalNAc4,6diS-GlcA), degradation product 4 + 3 H2O → chondroitin sulfate E (GalNAc4,6diS-GlcA), degradation product 7 + N-acetylgalactosamine + 2 sulfate  (compartment l)
   Genes: 294673 or 300757 or 100216475

39. RCR13442
   chondroitin sulfate E (GalNAc4,6diS-GlcA), degradation product 7 + 5 H2O → D-xylose + 2 galactose + glucuronate + 2 sulfate  (compartment l)

40. RCR13439, EC 3.1.6.12
   chondroitin sulfate E (GalNAc4,6diS-GlcA), degradation product 4 + H2O → chondroitin sulfate E (GalNAc4,6diS-GlcA), degradation product 5 + sulfate  (compartment l)
   Genes: 25227

41. RCR13440, EC 3.4.16.5, 3.2.1.35, 3.1.6.4, 3.2.1.23
   chondroitin sulfate E (GalNAc4,6diS-GlcA), degradation product 5 + H2O → chondroitin sulfate E (GalNAc4,6diS-GlcA), degradation product 6 + sulfate  (compartment l)
   Genes: 292073 and 24591 and 316033 and 296370

42. RCR13441, EC 3.2.1.52
   chondroitin sulfate E (GalNAc4,6diS-GlcA), degradation product 6 + H2O → chondroitin sulfate E (GalNAc4,6diS-GlcA), degradation product 7 + N-acetylgalactosamine  (compartment l)
   Genes: 294673 or 300757 or 100216475
   Evidence: PMID 10336991, 11707436, 12706724, 8993162

43. RCR13436, EC 3.1.6.12
   chondroitin sulfate E (GalNAc4,6diS-GlcA), free chain + H2O → chondroitin sulfate E (GalNAc4,6diS-GlcA), degradation product 1 + sulfate  (compartment l)
   Genes: 25227

44. RCR13437, EC 3.1.6.4, 3.2.1.18, 3.2.1.23, 3.4.16.5
   chondroitin sulfate E (GalNAc4,6diS-GlcA), degradation product 1 + H2O → chondroitin sulfate E (GalNAc4,6diS-GlcA), degradation product 2 + sulfate  (compartment l)
   Genes: 292073 and 24591 and 316033 and 296370

45. RCR13438, EC 3.2.1.52
   chondroitin sulfate E (GalNAc4,6diS-GlcA), degradation product 2 + H2O → chondroitin sulfate E (GalNAc4,6diS-GlcA), degradation product 3 + N-acetylgalactosamine  (compartment l)
   Genes: 294673 or 300757 or 100216475
   Evidence: PMID 10336991, 11707436, 12706724, 8993162

46. RCR13443, EC 3.2.1.166
   H2O + heparan sulfate proteoglycan → [protein]-L-serine + heparan sulfate, free chain  (compartment l)
   Genes: 64537 or 368128

47. RCR13444, EC 3.1.6.14
   H2O + heparan sulfate, free chain → heparan sulfate, degradation product 1 + sulfate  (compartment l)
   Genes: 299825 or 100909505

48. RCR13445, EC 3.10.1.1
   H2O + heparan sulfate, degradation product 1 → heparan sulfate, degradation product 2 + sulfate  (compartment l)
   Genes: 688293

49. RCR20506, EC 2.3.1.78
   acetyl-CoA [cytosol] + heparan sulfate, degradation product 2 [compartment l] → CoA [cytosol] + heparan sulfate, degradation product 3 [compartment l]
   Genes: 361165
   Evidence: PMID 3733705

50. RCR13446, EC 3.2.1.50
   H2O + heparan sulfate, degradation product 3 → heparan sulfate, degradation product 4 + N-acetylglucosamine  (compartment l)
   Genes: 360630
   Evidence: PMID 1783617, 8776591, 8993162

51. RCR13447, EC 3.2.1.76
   H2O + heparan sulfate, degradation product 4 → heparan sulfate, degradation product 5 + L-iduronic acid  (compartment l)
   Genes: 360904
   Evidence: PMID 1946389, 2470345

52. RCR13448, EC 3.1.6.14
   H2O + heparan sulfate, degradation product 5 → heparan sulfate, degradation product 6 + sulfate  (compartment l)
   Genes: 299825 or 100909505

53. RCR13449, EC 3.10.1.1
   H2O + heparan sulfate, degradation product 6 → heparan sulfate, degradation product 7 + sulfate  (compartment l)
   Genes: 688293

54. RCR20507, EC 2.3.1.78
   acetyl-CoA [cytosol] + heparan sulfate, degradation product 7 [compartment l] → CoA [cytosol] + heparan sulfate, degradation product 8 [compartment l]
   Genes: 361165
   Evidence: PMID 3733705

55. RCR13450, EC 3.2.1.50
   H2O + heparan sulfate, degradation product 8 → heparan sulfate, degradation product 9 + N-acetylglucosamine  (compartment l)
   Genes: 360630
   Evidence: PMID 1783617, 8776591, 8993162

56. RCR13451, EC 3.2.1.31
   H2O + heparan sulfate, degradation product 9 → glucuronate + heparan sulfate, degradation product 10  (compartment l)
   Genes: 83504 or 24434
   Evidence: PMID 3468507, 3924735, 3987656

57. RCR13452
   H2O + heparan sulfate, degradation product 10 → heparan sulfate, degradation product 11 + sulfate  (compartment l)

58. RCR13453, EC 3.1.6.14
   H2O + heparan sulfate, degradation product 11 → heparan sulfate, degradation product 12 + sulfate  (compartment l)
   Genes: 299825 or 100909505

59. RCR13454, EC 3.10.1.1
   H2O + heparan sulfate, degradation product 12 → heparan sulfate, degradation product 13 + sulfate  (compartment l)
   Genes: 688293

60. RCR20508, EC 2.3.1.78
   acetyl-CoA [cytosol] + heparan sulfate, degradation product 13 [compartment l] → CoA [cytosol] + heparan sulfate, degradation product 14 [compartment l]
   Genes: 361165
   Evidence: PMID 3733705

61. RCR13455, EC 3.2.1.50
   H2O + heparan sulfate, degradation product 14 → heparan sulfate, degradation product 15 + N-acetylglucosamine  (compartment l)
   Genes: 360630
   Evidence: PMID 1783617, 8776591, 8993162

62. RCR13456, EC 3.1.6.13
   H2O + heparan sulfate, degradation product 15 → heparan sulfate, degradation product 16 + sulfate  (compartment l)
   Genes: 363513

63. RCR13457, EC 3.2.1.76
   H2O + heparan sulfate, degradation product 16 → heparan sulfate, degradation product 17 + L-iduronic acid  (compartment l)
   Genes: 360904
   Evidence: PMID 1946389, 2470345

64. RCR13458
   H2O + heparan sulfate, degradation product 17 → heparan sulfate, degradation product 18 + sulfate  (compartment l)

65. RCR13459, EC 3.10.1.1
   H2O + heparan sulfate, degradation product 18 → heparan sulfate, degradation product 19 + sulfate  (compartment l)
   Genes: 688293

66. RCR20509, EC 2.3.1.78
   acetyl-CoA [cytosol] + heparan sulfate, degradation product 19 [compartment l] → CoA [cytosol] + heparan sulfate, degradation product 20 [compartment l]
   Genes: 361165
   Evidence: PMID 3733705

67. RCR13460, EC 3.2.1.50
   H2O + heparan sulfate, degradation product 20 → heparan sulfate, degradation product 21 + N-acetylglucosamine  (compartment l)
   Genes: 360630
   Evidence: PMID 1783617, 8776591, 8993162

68. RCR13461, EC 3.1.6.13
   H2O + heparan sulfate, degradation product 21 → heparan sulfate, degradation product 22 + sulfate  (compartment l)
   Genes: 363513

69. RCR13462, EC 3.2.1.76
   H2O + heparan sulfate, degradation product 22 → heparan sulfate, degradation product 23 + L-iduronic acid  (compartment l)
   Genes: 360904
   Evidence: PMID 1946389, 2470345

70. RCR13463
   H2O + heparan sulfate, degradation product 23 → heparan sulfate, degradation product 24 + sulfate  (compartment l)

71. RCR13464, EC 3.2.1.50
   H2O + heparan sulfate, degradation product 24 → heparan sulfate, degradation product 25 + N-acetylglucosamine  (compartment l)
   Genes: 360630
   Evidence: PMID 1783617, 8776591, 8993162

72. RCR13465
   3 H2O + heparan sulfate, degradation product 25 → D-xylose + 2 galactose + glucuronate  (compartment l)

73. RCR13466, EC 3.2.1.31
   H2O + hyaluronate → glucuronate + hyaluronan degradation product 1  (compartment l)
   Genes: 83504 or 24434
   Evidence: PMID 3468507, 3924735, 3987656

74. RCR13467, EC 3.2.1.52
   H2O + hyaluronan degradation product 1 → hyaluronan biosynthesis, precursor 1 + N-acetylglucosamine  (compartment l)
   Genes: 294673 or 300757 or 100216475
   Evidence: PMID 10336991, 11707436, 12562784

75. RCR13468
   2 H2O + hyaluronan biosynthesis, precursor 1 → glucuronate + N-acetylglucosamine  (compartment l)
   Genes: 24434
   Evidence: PMID 3468507, 3924735, 3987656

76. RCR13469, EC 2.4.99.6
   CMP-Neu5Ac + l2fn2m2masn → CMP + keratan sulfate I biosynthesis, precursor 1  (Golgi apparatus)
   Genes: 64445 or 363040

77. RCR13470
   keratan sulfate I biosynthesis, precursor 1 + UDP-N-acetylglucosamine → keratan sulfate I biosynthesis, precursor 2 + UDP  (Golgi apparatus)
   Genes: 316583 or 305571 or 288752 or 290638 or 293667 or 308440 or 367384 or 100911750

78. RCR13471
   keratan sulfate I biosynthesis, precursor 2 + UDP-galactose → keratan sulfate I biosynthesis, precursor 3 + UDP  (Golgi apparatus)
   Genes: 494342 or 24390 or 313536 or 362275

79. RCR13472
   keratan sulfate I biosynthesis, precursor 3 + UDP-N-acetylglucosamine → keratan sulfate I biosynthesis, precursor 4 + UDP  (Golgi apparatus)
   Genes: 316583 or 305571 or 288752 or 290638 or 293667 or 308440 or 367384 or 100911750

80. RCR13473, EC 2.8.2.-
   keratan sulfate I biosynthesis, precursor 4 + PAPS → keratan sulfate I biosynthesis, precursor 5 + PAP  (Golgi apparatus)
   Genes: 307838 or 367145 or 307859

81. RCR13474
   keratan sulfate I biosynthesis, precursor 5 + UDP-galactose → keratan sulfate I biosynthesis, precursor 6 + UDP  (Golgi apparatus)
   Genes: 494342 or 24390 or 313536 or 362275

82. RCR13475
   keratan sulfate I biosynthesis, precursor 6 + UDP-N-acetylglucosamine → keratan sulfate I biosynthesis, precursor 7 + UDP  (Golgi apparatus)
   Genes: 316583 or 305571 or 288752 or 290638 or 293667 or 308440 or 367384 or 100911750

83. RCR13476, EC 2.8.2.-
   keratan sulfate I biosynthesis, precursor 7 + PAPS → keratan sulfate I biosynthesis, precursor 8 + PAP  (Golgi apparatus)
   Genes: 307838 or 367145 or 307859

84. RCR13477
   keratan sulfate I biosynthesis, precursor 8 + UDP-galactose → keratan sulfate I biosynthesis, precursor 9 + UDP  (Golgi apparatus)
   Genes: 494342 or 24390 or 313536 or 362275

85. RCR13478
   keratan sulfate I biosynthesis, precursor 9 + UDP-N-acetylglucosamine → keratan sulfate I biosynthesis, precursor 10 + UDP  (Golgi apparatus)
   Genes: 316583 or 305571 or 288752 or 290638 or 293667 or 308440 or 367384 or 100911750

86. RCR13479, EC 2.8.2.-
   keratan sulfate I biosynthesis, precursor 10 + PAPS → keratan sulfate I biosynthesis, precursor 11 + PAP  (Golgi apparatus)
   Genes: 307838 or 367145 or 307859

87. RCR13480
   keratan sulfate I biosynthesis, precursor 11 + UDP-galactose → keratan sulfate I biosynthesis, precursor 12 + UDP  (Golgi apparatus)
   Genes: 494342 or 24390 or 313536 or 362275

88. RCR13481
   keratan sulfate I biosynthesis, precursor 12 + UDP-N-acetylglucosamine → keratan sulfate I biosynthesis, precursor 13 + UDP  (Golgi apparatus)
   Genes: 316583 or 305571 or 288752 or 290638 or 293667 or 308440 or 367384 or 100911750

89. RCR13482, EC 2.8.2.-
   keratan sulfate I biosynthesis, precursor 13 + PAPS → keratan sulfate I biosynthesis, precursor 14 + PAP  (Golgi apparatus)
   Genes: 307838 or 367145 or 307859

90. RCR13483
   keratan sulfate I biosynthesis, precursor 14 + UDP-galactose → keratan sulfate I biosynthesis, precursor 15 + UDP  (Golgi apparatus)
   Genes: 494342 or 24390 or 313536 or 362275

91. RCR13484
   keratan sulfate I biosynthesis, precursor 15 + UDP-N-acetylglucosamine → keratan sulfate I biosynthesis, precursor 16 + UDP  (Golgi apparatus)
   Genes: 316583 or 305571 or 288752 or 290638 or 293667 or 308440 or 367384 or 100911750

92. RCR13485, EC 2.8.2.-
   keratan sulfate I biosynthesis, precursor 16 + PAPS → keratan sulfate I biosynthesis, precursor 17 + PAP  (Golgi apparatus)
   Genes: 307838 or 367145 or 307859

93. RCR13486
   keratan sulfate I biosynthesis, precursor 17 + UDP-galactose → keratan sulfate I biosynthesis, precursor 18 + UDP  (Golgi apparatus)
   Genes: 494342 or 24390 or 313536 or 362275

94. RCR13487
   keratan sulfate I biosynthesis, precursor 18 + UDP-N-acetylglucosamine → keratan sulfate I biosynthesis, precursor 19 + UDP  (Golgi apparatus)
   Genes: 316583 or 305571 or 288752 or 290638 or 293667 or 308440 or 367384 or 100911750

95. RCR13488, EC 2.8.2.-
   keratan sulfate I biosynthesis, precursor 19 + PAPS → keratan sulfate I biosynthesis, precursor 20 + PAP  (Golgi apparatus)
   Genes: 307838 or 367145 or 307859

96. RCR13489
   keratan sulfate I biosynthesis, precursor 20 + UDP-galactose → keratan sulfate I biosynthesis, precursor 21 + UDP  (Golgi apparatus)
   Genes: 494342 or 24390 or 313536 or 362275

97. RCR13490
   keratan sulfate I biosynthesis, precursor 21 + UDP-N-acetylglucosamine → keratan sulfate I biosynthesis, precursor 22 + UDP  (Golgi apparatus)
   Genes: 316583 or 305571 or 288752 or 290638 or 293667 or 308440 or 367384 or 100911750

98. RCR13491, EC 2.8.2.-
   keratan sulfate I biosynthesis, precursor 22 + PAPS → keratan sulfate I biosynthesis, precursor 23 + PAP  (Golgi apparatus)
   Genes: 307838 or 367145 or 307859

99. RCR13492
   keratan sulfate I biosynthesis, precursor 23 + UDP-galactose → keratan sulfate I biosynthesis, precursor 24 + UDP  (Golgi apparatus)
   Genes: 494342 or 24390 or 313536 or 362275

100. RCR13493
   keratan sulfate I biosynthesis, precursor 24 + UDP-N-acetylglucosamine → keratan sulfate I biosynthesis, precursor 25 + UDP  (Golgi apparatus)
   Genes: 316583 or 305571 or 288752 or 290638 or 293667 or 308440 or 367384 or 100911750

101. RCR13494, EC 2.8.2.-
   keratan sulfate I biosynthesis, precursor 25 + PAPS → keratan sulfate I biosynthesis, precursor 26 + PAP  (Golgi apparatus)
   Genes: 307838 or 367145 or 307859

102. RCR13495
   keratan sulfate I biosynthesis, precursor 26 + UDP-galactose → keratan sulfate I biosynthesis, precursor 27 + UDP  (Golgi apparatus)
   Genes: 494342 or 24390 or 313536 or 362275

103. RCR13496
   keratan sulfate I biosynthesis, precursor 27 + UDP-N-acetylglucosamine → keratan sulfate I biosynthesis, precursor 28 + UDP  (Golgi apparatus)
   Genes: 316583 or 305571 or 288752 or 290638 or 293667 or 308440 or 367384 or 100911750

104. RCR13497, EC 2.8.2.-
   keratan sulfate I biosynthesis, precursor 28 + PAPS → keratan sulfate I biosynthesis, precursor 29 + PAP  (Golgi apparatus)
   Genes: 307838 or 367145 or 307859

105. RCR13498
   keratan sulfate I biosynthesis, precursor 29 + UDP-galactose → keratan sulfate I biosynthesis, precursor 30 + UDP  (Golgi apparatus)
   Genes: 494342 or 24390 or 313536 or 362275

106. RCR13499
   keratan sulfate I biosynthesis, precursor 30 + UDP-N-acetylglucosamine → keratan sulfate I biosynthesis, precursor 31 + UDP  (Golgi apparatus)
   Genes: 316583 or 305571 or 288752 or 290638 or 293667 or 308440 or 367384 or 100911750

107. RCR13500, EC 2.8.2.-
   keratan sulfate I biosynthesis, precursor 31 + PAPS → keratan sulfate I biosynthesis, precursor 32 + PAP  (Golgi apparatus)
   Genes: 307838 or 367145 or 307859

108. RCR13501
   keratan sulfate I biosynthesis, precursor 32 + UDP-galactose → keratan sulfate I biosynthesis, precursor 33 + UDP  (Golgi apparatus)
   Genes: 494342 or 24390 or 313536 or 362275

109. RCR13502
   keratan sulfate I biosynthesis, precursor 33 + UDP-N-acetylglucosamine → keratan sulfate I biosynthesis, precursor 34 + UDP  (Golgi apparatus)
   Genes: 316583 or 305571 or 288752 or 290638 or 293667 or 308440 or 367384 or 100911750

110. RCR13503, EC 2.8.2.-
   keratan sulfate I biosynthesis, precursor 34 + PAPS → keratan sulfate I biosynthesis, precursor 35 + PAP  (Golgi apparatus)
   Genes: 307838 or 367145 or 307859

111. RCR13504
   keratan sulfate I biosynthesis, precursor 35 + UDP-galactose → keratan sulfate I biosynthesis, precursor 36 + UDP  (Golgi apparatus)
   Genes: 494342 or 24390 or 313536 or 362275

112. RCR13505, EC 2.8.2.17, 2.8.2.21
   keratan sulfate I biosynthesis, precursor 36 + PAPS → keratan sulfate I + PAP  (Golgi apparatus)
   Genes: 302302 or 84468 or 295934

113. RCR13506, EC 2.4.99.4
   CMP-Neu5Ac + core 2 → CMP + keratan sulfate II biosynthesis, precursor 1  (Golgi apparatus)
   Genes: 64442 or 363040 or 362924

114. RCR13507
   keratan sulfate II biosynthesis, precursor 1 + UDP-galactose → keratan sulfate II biosynthesis, precursor 2 + UDP  (Golgi apparatus)
   Genes: 494342 or 24390 or 313536 or 362275

115. RCR13508
   keratan sulfate II biosynthesis, precursor 2 + UDP-N-acetylglucosamine → keratan sulfate II biosynthesis, precursor 3 + UDP  (Golgi apparatus)
   Genes: 316583 or 305571 or 288752 or 290638 or 293667 or 308440 or 367384 or 100911750

116. RCR13509
   keratan sulfate II biosynthesis, precursor 3 + UDP-galactose → keratan sulfate II biosynthesis, precursor 4 + UDP  (Golgi apparatus)
   Genes: 494342 or 24390 or 313536 or 362275

117. RCR13510
   keratan sulfate II biosynthesis, precursor 4 + UDP-N-acetylglucosamine → keratan sulfate II biosynthesis, precursor 5 + UDP  (Golgi apparatus)
   Genes: 316583 or 305571 or 288752 or 290638 or 293667 or 308440 or 367384 or 100911750

118. RCR13511, EC 2.8.2.-
   keratan sulfate II biosynthesis, precursor 5 + PAPS → keratan sulfate II biosynthesis, precursor 6 + PAP  (Golgi apparatus)
   Genes: 307838 or 367145 or 307859

119. RCR13512
   keratan sulfate II biosynthesis, precursor 6 + UDP-galactose → keratan sulfate II biosynthesis, precursor 7 + UDP  (Golgi apparatus)
   Genes: 494342 or 24390 or 313536 or 362275

120. RCR13513
   keratan sulfate II biosynthesis, precursor 7 + UDP-N-acetylglucosamine → keratan sulfate II biosynthesis, precursor 8 + UDP  (Golgi apparatus)
   Genes: 316583 or 305571 or 288752 or 290638 or 293667 or 308440 or 367384 or 100911750

121. RCR14618, EC 2.8.2.-
   keratan sulfate II biosynthesis, precursor 8 + PAPS → keratan sulfate II biosynthesis, precursor 9 + PAP  (Golgi apparatus)
   Genes: 307838 or 367145 or 307859

122. RCR14619
   keratan sulfate II biosynthesis, precursor 9 + UDP-galactose → keratan sulfate II biosynthesis, precursor 10 + UDP  (Golgi apparatus)
   Genes: 494342 or 24390 or 313536 or 362275

123. RCR13514, EC 2.8.2.17, 2.8.2.21
   keratan sulfate II biosynthesis, precursor 10 + PAPS → keratan sulfate II (core 2-linked) + PAP  (Golgi apparatus)
   Genes: 302302 or 84468 or 295934

124. RCR13515
   core 4 + 2 UDP-galactose → keratan sulfate II (core 4-linked), biosynthesis, precursor 1 + 2 UDP  (Golgi apparatus)
   Genes: 494342 or 24390 or 313536 or 362275

125. RCR13516, EC 2.4.99.4
   CMP-Neu5Ac + keratan sulfate II (core 4-linked), biosynthesis, precursor 1 → CMP + keratan sulfate II (core 4-linked), biosynthesis, precursor 2  (Golgi apparatus)
   Genes: 64442 or 363040 or 362924

126. RCR13517
   keratan sulfate II (core 4-linked), biosynthesis, precursor 2 + UDP-N-acetylglucosamine → keratan sulfate II (core 4-linked), biosynthesis, precursor 3 + UDP  (Golgi apparatus)
   Genes: 316583 or 305571 or 288752 or 290638 or 293667 or 308440 or 367384 or 100911750

127. RCR13518
   keratan sulfate II (core 4-linked), biosynthesis, precursor 3 + UDP-galactose → keratan sulfate II (core 4-linked), biosynthesis, precursor 4 + UDP  (Golgi apparatus)
   Genes: 494342 or 24390 or 313536 or 362275

128. RCR13519
   keratan sulfate II (core 4-linked), biosynthesis, precursor 4 + UDP-N-acetylglucosamine → keratan sulfate II (core 4-linked), biosynthesis, precursor 5 + UDP  (Golgi apparatus)
   Genes: 316583 or 305571 or 288752 or 290638 or 293667 or 308440 or 367384 or 100911750

129. RCR13520, EC 2.8.2.-
   keratan sulfate II (core 4-linked), biosynthesis, precursor 5 + PAPS → keratan sulfate II (core 4-linked), biosynthesis, precursor 6 + PAP  (Golgi apparatus)
   Genes: 307838 or 367145 or 307859

130. RCR13521
   keratan sulfate II (core 4-linked), biosynthesis, precursor 6 + UDP-galactose → keratan sulfate II (core 4-linked), biosynthesis, precursor 7 + UDP  (Golgi apparatus)
   Genes: 494342 or 24390 or 313536 or 362275

131. RCR13522
   keratan sulfate II (core 4-linked), biosynthesis, precursor 7 + UDP-N-acetylglucosamine → keratan sulfate II (core 4-linked), biosynthesis, precursor 8 + UDP  (Golgi apparatus)
   Genes: 316583 or 305571 or 288752 or 290638 or 293667 or 308440 or 367384 or 100911750

132. RCR13523, EC 2.8.2.-
   keratan sulfate II (core 4-linked), biosynthesis, precursor 8 + PAPS → keratan sulfate II (core 4-linked), biosynthesis, precursor 9 + PAP  (Golgi apparatus)
   Genes: 307838 or 367145 or 307859

133. RCR13524
   keratan sulfate II (core 4-linked), biosynthesis, precursor 9 + UDP-galactose → keratan sulfate II (core 4-linked), biosynthesis, precursor 10 + UDP  (Golgi apparatus)
   Genes: 494342 or 24390 or 313536 or 362275

134. RCR13525, EC 2.8.2.17, 2.8.2.21
   keratan sulfate II (core 4-linked), biosynthesis, precursor 10 + PAPS → keratan sulfate II (core 4-linked) + PAP  (Golgi apparatus)
   Genes: 302302 or 84468 or 295934